Cardiolipin Biosynthesis CL(18:1(9Z)/22:5(4Z,7Z,10Z,13Z,16Z)/16:1(9Z)/22:5(4Z,7Z,10Z,13Z,16Z)) (SMP0293390, PW299016)

Organism: Mus musculus
Category: Metabolite Pathway / Metabolic
Propagated by homology from PW217643

Reactions among these elements
1. Dihydroxyacetone phosphate + NADH => Glycerol 3-phosphate + NAD; catalyst: Glycerol-3-phosphate dehydrogenase [NAD(+)], cytoplasmic (Gpd1)
2. Oleoyl-CoA + Glycerol 3-phosphate => Coenzyme A + LysoPA(18:1(9Z)/0:0); catalyst: Glycerol-3-phosphate acyltransferase (Gpam), glycerol-3-phosphate acyltransferase
3. LysoPA(18:1(9Z)/0:0) + Osbondoyl-CoA => PA(18:1(9Z)/22:5(4Z,7Z,10Z,13Z,16Z)) + Coenzyme A; catalyst: 1-Acyl-sn-glycerol-3-phosphate acyltransferase epsilon (Agpat5)
4. Cytidine triphosphate + PA(18:1(9Z)/22:5(4Z,7Z,10Z,13Z,16Z)) => Pyrophosphate + CDP-DG(18:1(9Z)/22:5(4Z,7Z,10Z,13Z,16Z)); catalyst: Phosphatidate cytidylyltransferase 2 (Cds2)
5. CDP-DG(18:1(9Z)/22:5(4Z,7Z,10Z,13Z,16Z)) + Glycerol 3-phosphate => PGP(18:1(9Z)/22:5(4Z,7Z,10Z,13Z,16Z)) + Cytidine monophosphate; catalyst: CDP-diacylglycerol--glycerol-3-phosphate 3-phosphatidyltransferase, mitochondrial (Pgs1)

Proteins
Glycerol-3-phosphate dehydrogenase [NAD(+)], cytoplasmic (Gpd1, P13707); Glycerol-3-phosphate dehydrogenase [NAD(+)], cytoplasmic (Gpd1, Q5DTS5); 1-Acyl-sn-glycerol-3-phosphate acyltransferase epsilon (Agpat5, Q9D1E8); 1-acyl-sn-glycerol-3-phosphate acyltransferase epsilon (Agpat5, Q8CGN6); Phosphatidate cytidylyltransferase 2 (Cds2, Q99L43); Phosphatidate cytidylyltransferase 2 (Cds2, Q6NSU1); CDP-diacylglycerol--glycerol-3-phosphate 3-phosphatidyltransferase, mitochondrial (Pgs1, Q8BHF7); CDP-diacylglycerol--glycerol-3-phosphate 3-phosphatidyltransferase, mitochondrial (Pgs1, Q8R4R7); Phosphatidylglycerophosphatase and protein-tyrosine phosphatase 1 (Ptpmt1, Q66GT5); Phosphatidylglycerophosphatase and protein-tyrosine phosphatase 1 (Ptpmt1, Q9D622); Glycerol-3-phosphate acyltransferase; Cardiolipin synthase

Genes in the diagram
Gpam, Crls1

Metabolites
CDP-DG(16:1(9Z)/22:5(4Z,7Z,10Z,13Z,16Z)); CDP-DG(18:1(9Z)/22:5(4Z,7Z,10Z,13Z,16Z)); Coenzyme A; Cytidine monophosphate; Cytidine triphosphate; Dihydroxyacetone phosphate; Glycerol 3-phosphate; Hydrogen Ion; LysoPA(18:1(9Z)/0:0); NAD; NADH; Oleoyl-CoA; Osbondoyl-CoA; PA(18:1(9Z)/22:5(4Z,7Z,10Z,13Z,16Z)); PG(16:0/16:0); PGP(18:1(9Z)/22:5(4Z,7Z,10Z,13Z,16Z)); Phosphate; Pyrophosphate; Water

Summary
Cardiolipin (CL) is an important component of the inner mitochondrial membrane where it constitutes about 20% of the total lipid composition. It is essential for the optimal function of numerous enzymes that are involved in mitochondrial energy metabolism (Wikipedia). Cardiolipin biosynthesis occurs mainly in the mitochondria, but there also exists an alternative synthesis route for CDP-diacylglycerol that takes place in the endoplasmic reticulum. This second route may supplement this pathway. All membrane-localized enzymes are coloured dark green in the image. First, dihydroxyacetone phosphate (or glycerone phosphate) from glycolysis is used by the cytosolic enzyme glycerol-3-phosphate dehydrogenase [NAD(+)] to synthesize sn-glycerol 3-phosphate. Second, the mitochondrial outer membrane enzyme glycerol-3-phosphate acyltransferase esterifies an acyl-group to the sn-1 position of sn-glycerol 3-phosphate to form 1-acyl-sn-glycerol 3-phosphate (lysophosphatidic acid or LPA). Third, the enzyme 1-acyl-sn-glycerol-3-phosphate acyltransferase converts LPA into phosphatidic acid (PA or 1,2-diacyl-sn-glycerol 3-phosphate) by esterifying an acyl-group to the sn-2 position of the glycerol backbone. PA is then transferred to the inner mitochondrial membrane to continue cardiolipin synthesis. Fourth, magnesium-dependent phosphatidate cytidylyltransferase catalyzes the conversion of PA into CDP-diacylglycerol. Fifth, CDP-diacylglycerol--glycerol-3-phosphate 3-phosphatidyltransferase synthesizes phosphatidylglycerophosphate (PGP). Sixth, phosphatidylglycerophosphatase and protein-tyrosine phosphatase dephosphorylates PGP to form phosphatidylglycerol (PG). Last, cardiolipin synthase catalyzes the synthesis of cardiolipin by transferring a phosphatidyl group from a second CDP-diacylglycerol to PG. It requires a divalent metal cation cofactor.

References
PMID 3027100, PMID 3755721, PMID 3015943, PMID 1721057, PMID 16682971, PMID 16141072